Prevotella_stercorea_DSM_18206 (opencobra/cobratoolbox): Purine synthesis
Organism: Leyella stercorea DSM 18206
11 reactions and 10 genes.

- N6-(1,2-Dicarboxyethyl)-AMP <=> AMP + Fumarate in the cytosol. adenylsuccinate lyase (EC 4.3.2.2), encoded by g.23116.CDS.1254.
- (S)-2-[5-Amino-1-(5-phospho-D-ribosyl)imidazole-4-carboxamido]succinate <=> Fumarate + 5-Amino-1-(5-Phospho-D-ribosyl)imidazole-4-carboxamide in the cytosol. adenylosuccinate lyase (EC 4.3.2.2), encoded by g.23116.CDS.1254.
- 5-Amino-1-(5-Phospho-D-ribosyl)imidazole-4-carboxamide + 10-Formyltetrahydrofolate <=> 5-Formamido-1-(5-phospho-D-ribosyl)imidazole-4-carboxamide + 5,6,7,8-Tetrahydrofolate in the cytosol. phosphoribosylaminoimidazolecarboxamide formyltransferase (EC 2.1.2.3), encoded by g.23116.CDS.2083 and g.23116.CDS.2083.
- H2O + IMP <=> 5-Formamido-1-(5-phospho-D-ribosyl)imidazole-4-carboxamide in the cytosol. IMP cyclohydrolase (EC 2.1.2.3, 3.5.4.10), encoded by g.23116.CDS.2083 and g.23116.CDS.2083.
- H2O + L-glutamine + 5-Phospho-alpha-D-ribose 1-diphosphate => L-glutamate(1-) + Diphosphate + 5-Phospho-beta-D-ribosylamine in the cytosol. glutamine phosphoribosyldiphosphate amidotransferase (EC 2.4.2.14), encoded by g.23116.CDS.2233 or g.23116.CDS.1263.
- ATP + Glycine + 5-Phospho-beta-D-ribosylamine => H+ + phosphate + ADP + N1-(5-Phospho-D-ribosyl)glycinamide in the cytosol. phosphoribosylglycinamide synthetase, encoded by g.23116.CDS.1454.
- ATP + Formate + N1-(5-Phospho-D-ribosyl)glycinamide => H+ + phosphate + ADP + N2-Formyl-N1-(5-phospho-D-ribosyl)glycinamide in the cytosol. GAR transformylase-T (EC 2.1.2, 2.1.2.-), encoded by g.23116.CDS.569.
- H2O + ATP + L-glutamine + N2-Formyl-N1-(5-phospho-D-ribosyl)glycinamide => H+ + L-glutamate(1-) + phosphate + ADP + 2-(Formamido)-N1-(5-phospho-D-ribosyl)acetamidine in the cytosol. phosphoribosylformylglycinamidine synthase (EC 6.3.5.3), encoded by unknown gene and g.23116.CDS.903 and g.23116.CDS.903.
- ATP + 2-(Formamido)-N1-(5-phospho-D-ribosyl)acetamidine => 2 H+ + phosphate + 5-amino-1-(5-phospho-D-ribosyl)imidazole + ADP in the cytosol. phosphoribosylaminoimidazole synthase (EC 6.3.3.1), encoded by g.23116.CDS.1167.
- 5-amino-1-(5-phospho-D-ribosyl)imidazole + ATP + Bicarbonate => H+ + phosphate + 5-amino-1-(5-phospho-D-ribosyl)imidazole-4-carboxylate + ADP in the cytosol. Phosphoribosylaminoimidazole carboxylase, encoded by g.23116.CDS.407 and unknown gene.
- 5-amino-1-(5-phospho-D-ribosyl)imidazole-4-carboxylate + ATP + L-aspartate(1-) => H+ + phosphate + ADP + (S)-2-[5-Amino-1-(5-phospho-D-ribosyl)imidazole-4-carboxamido]succinate in the cytosol. phosphoribosylaminoimidazolesuccinocarboxamide synthase (EC 6.3.2.6), encoded by g.23116.CDS.1620.

Genes: g.23116.CDS.1254, g.23116.CDS.2083, g.23116.CDS.407, g.23116.CDS.569, g.23116.CDS.2233, g.23116.CDS.1263, g.23116.CDS.1454, g.23116.CDS.1167, g.23116.CDS.1620, g.23116.CDS.903